modelPP_Humantransferin (edkerk/pcSecYeastSpecies): Reactions with no subsystem (part 93 of 128)
Organism: Komagataella phaffii GS115
18083 reactions and 849 genes.

15517. r_PAS_chr2-1_0308_peptide_translation
   2022 H2O + 1011 ATP + 1011 GTP + 24 L-Tyrosyl-tRNA(Tyr) + 27 L-Alanyl-tRNA(Ala) + 24 L-Arginyl-tRNA(Arg) + 23 L-Asparaginyl-tRNA(Asn) + 3 L-Cysteinyl-tRNA(Cys) + 15 L-Glutaminyl-tRNA(Gln) + 33 Glycyl-tRNA(Gly) + 12 L-Histidyl-tRNA(His) + 34 L-Isoleucyl-tRNA(Ile) + 44 L-Leucyl-tRNA(Leu) + 44 L-Lysine-tRNA (Lys) + 8 L-Methionyl-tRNA (Met) + 26 L-Phenylalanyl-tRNA(Phe) + 26 L-Prolyl-tRNA(Pro) + 27 L-Seryl-tRNA(Ser) + 21 L-Threonyl-tRNA(Thr) + 5 L-Tryptophanyl-tRNA(Trp) + 35 L-Valyl-tRNA(Val) + 33 L-Aspartyl-tRNA(Asp) + 41 L-Glutamyl-tRNA(Glu) → 2022 H+ + 2022 Phosphate + 1011 ADP + 1011 GDP + 24 tRNA(Tyr) + 27 tRNA(Ala) + 24 tRNA(Arg) + 23 tRNA(Asn) + 3 tRNA(Cys) + 15 tRNA(Gln) + 33 tRNA(Gly) + 12 tRNA(His) + 34 tRNA(Ile) + 44 tRNA(Leu) + 44 tRNA(Lys) + 8 tRNA(Met) + 26 tRNA(Phe) + 26 tRNA(Pro) + 27 tRNA(Ser) + 21 tRNA(Thr) + 5 tRNA(Trp) + 35 tRNA(Val) + 33 tRNA(Asp) + 41 tRNA (Glu) + PAS_chr2-1_0308_peptide  (cytoplasm)

15518. r_PAS_chr2-1_0311_peptide_translation
   4166 H2O + 2083 ATP + 2083 GTP + 41 L-Tyrosyl-tRNA(Tyr) + 59 L-Alanyl-tRNA(Ala) + 49 L-Arginyl-tRNA(Arg) + 58 L-Asparaginyl-tRNA(Asn) + 10 L-Cysteinyl-tRNA(Cys) + 33 L-Glutaminyl-tRNA(Gln) + 59 Glycyl-tRNA(Gly) + 21 L-Histidyl-tRNA(His) + 72 L-Isoleucyl-tRNA(Ile) + 106 L-Leucyl-tRNA(Leu) + 77 L-Lysine-tRNA (Lys) + 9 L-Methionyl-tRNA (Met) + 63 L-Phenylalanyl-tRNA(Phe) + 44 L-Prolyl-tRNA(Pro) + 93 L-Seryl-tRNA(Ser) + 40 L-Threonyl-tRNA(Thr) + 6 L-Tryptophanyl-tRNA(Trp) + 61 L-Valyl-tRNA(Val) + 69 L-Aspartyl-tRNA(Asp) + 71 L-Glutamyl-tRNA(Glu) → 4166 H+ + 4166 Phosphate + 2083 ADP + 2083 GDP + 41 tRNA(Tyr) + 59 tRNA(Ala) + 49 tRNA(Arg) + 58 tRNA(Asn) + 10 tRNA(Cys) + 33 tRNA(Gln) + 59 tRNA(Gly) + 21 tRNA(His) + 72 tRNA(Ile) + 106 tRNA(Leu) + 77 tRNA(Lys) + 9 tRNA(Met) + 63 tRNA(Phe) + 44 tRNA(Pro) + 93 tRNA(Ser) + 40 tRNA(Thr) + 6 tRNA(Trp) + 61 tRNA(Val) + 69 tRNA(Asp) + 71 tRNA (Glu) + PAS_chr2-1_0311_peptide  (cytoplasm)

15519. r_PAS_chr2-1_0313_peptide_translation
   1446 H2O + 723 ATP + 723 GTP + 8 L-Tyrosyl-tRNA(Tyr) + 30 L-Alanyl-tRNA(Ala) + 7 L-Arginyl-tRNA(Arg) + 14 L-Asparaginyl-tRNA(Asn) + 8 L-Cysteinyl-tRNA(Cys) + 6 L-Glutaminyl-tRNA(Gln) + 28 Glycyl-tRNA(Gly) + 9 L-Histidyl-tRNA(His) + 25 L-Isoleucyl-tRNA(Ile) + 30 L-Leucyl-tRNA(Leu) + 29 L-Lysine-tRNA (Lys) + 5 L-Methionyl-tRNA (Met) + 11 L-Phenylalanyl-tRNA(Phe) + 16 L-Prolyl-tRNA(Pro) + 21 L-Seryl-tRNA(Ser) + 28 L-Threonyl-tRNA(Thr) + 3 L-Tryptophanyl-tRNA(Trp) + 40 L-Valyl-tRNA(Val) + 23 L-Aspartyl-tRNA(Asp) + 20 L-Glutamyl-tRNA(Glu) → 1446 H+ + 1446 Phosphate + 723 ADP + 723 GDP + 8 tRNA(Tyr) + 30 tRNA(Ala) + 7 tRNA(Arg) + 14 tRNA(Asn) + 8 tRNA(Cys) + 6 tRNA(Gln) + 28 tRNA(Gly) + 9 tRNA(His) + 25 tRNA(Ile) + 30 tRNA(Leu) + 29 tRNA(Lys) + 5 tRNA(Met) + 11 tRNA(Phe) + 16 tRNA(Pro) + 21 tRNA(Ser) + 28 tRNA(Thr) + 3 tRNA(Trp) + 40 tRNA(Val) + 23 tRNA(Asp) + 20 tRNA (Glu) + PAS_chr2-1_0313_peptide  (cytoplasm)

15520. r_PAS_chr2-1_0343_peptide_translation
   1994 H2O + 997 ATP + 997 GTP + 23 L-Tyrosyl-tRNA(Tyr) + 31 L-Alanyl-tRNA(Ala) + 15 L-Arginyl-tRNA(Arg) + 30 L-Asparaginyl-tRNA(Asn) + 9 L-Cysteinyl-tRNA(Cys) + 10 L-Glutaminyl-tRNA(Gln) + 37 Glycyl-tRNA(Gly) + 17 L-Histidyl-tRNA(His) + 27 L-Isoleucyl-tRNA(Ile) + 43 L-Leucyl-tRNA(Leu) + 33 L-Lysine-tRNA (Lys) + 8 L-Methionyl-tRNA (Met) + 26 L-Phenylalanyl-tRNA(Phe) + 21 L-Prolyl-tRNA(Pro) + 37 L-Seryl-tRNA(Ser) + 29 L-Threonyl-tRNA(Thr) + 5 L-Tryptophanyl-tRNA(Trp) + 32 L-Valyl-tRNA(Val) + 38 L-Aspartyl-tRNA(Asp) + 27 L-Glutamyl-tRNA(Glu) → 1994 H+ + 1994 Phosphate + 997 ADP + 997 GDP + 23 tRNA(Tyr) + 31 tRNA(Ala) + 15 tRNA(Arg) + 30 tRNA(Asn) + 9 tRNA(Cys) + 10 tRNA(Gln) + 37 tRNA(Gly) + 17 tRNA(His) + 27 tRNA(Ile) + 43 tRNA(Leu) + 33 tRNA(Lys) + 8 tRNA(Met) + 26 tRNA(Phe) + 21 tRNA(Pro) + 37 tRNA(Ser) + 29 tRNA(Thr) + 5 tRNA(Trp) + 32 tRNA(Val) + 38 tRNA(Asp) + 27 tRNA (Glu) + PAS_chr2-1_0343_peptide  (cytoplasm)

15521. r_PAS_chr2-1_0344_peptide_translation
   438 H2O + 219 ATP + 219 GTP + 2 L-Tyrosyl-tRNA(Tyr) + 5 L-Alanyl-tRNA(Ala) + 8 L-Arginyl-tRNA(Arg) + 4 L-Asparaginyl-tRNA(Asn) + 6 L-Cysteinyl-tRNA(Cys) + 6 L-Glutaminyl-tRNA(Gln) + 4 Glycyl-tRNA(Gly) + L-Histidyl-tRNA(His) + 5 L-Isoleucyl-tRNA(Ile) + 10 L-Leucyl-tRNA(Leu) + 11 L-Lysine-tRNA (Lys) + 5 L-Methionyl-tRNA (Met) + 2 L-Phenylalanyl-tRNA(Phe) + 6 L-Prolyl-tRNA(Pro) + 6 L-Seryl-tRNA(Ser) + 6 L-Threonyl-tRNA(Thr) + 5 L-Valyl-tRNA(Val) + 9 L-Aspartyl-tRNA(Asp) + 8 L-Glutamyl-tRNA(Glu) → 438 H+ + 438 Phosphate + 219 ADP + 219 GDP + 2 tRNA(Tyr) + 5 tRNA(Ala) + 8 tRNA(Arg) + 4 tRNA(Asn) + 6 tRNA(Cys) + 6 tRNA(Gln) + 4 tRNA(Gly) + tRNA(His) + 5 tRNA(Ile) + 10 tRNA(Leu) + 11 tRNA(Lys) + 5 tRNA(Met) + 2 tRNA(Phe) + 6 tRNA(Pro) + 6 tRNA(Ser) + 6 tRNA(Thr) + 5 tRNA(Val) + 9 tRNA(Asp) + 8 tRNA (Glu) + PAS_chr2-1_0344_peptide  (cytoplasm)

15522. r_PAS_chr2-1_0346_peptide_translation
   2982 H2O + 1491 ATP + 1491 GTP + 34 L-Tyrosyl-tRNA(Tyr) + 43 L-Alanyl-tRNA(Ala) + 27 L-Arginyl-tRNA(Arg) + 46 L-Asparaginyl-tRNA(Asn) + 13 L-Cysteinyl-tRNA(Cys) + 22 L-Glutaminyl-tRNA(Gln) + 44 Glycyl-tRNA(Gly) + 16 L-Histidyl-tRNA(His) + 42 L-Isoleucyl-tRNA(Ile) + 76 L-Leucyl-tRNA(Leu) + 56 L-Lysine-tRNA (Lys) + 8 L-Methionyl-tRNA (Met) + 32 L-Phenylalanyl-tRNA(Phe) + 35 L-Prolyl-tRNA(Pro) + 55 L-Seryl-tRNA(Ser) + 40 L-Threonyl-tRNA(Thr) + 14 L-Tryptophanyl-tRNA(Trp) + 49 L-Valyl-tRNA(Val) + 41 L-Aspartyl-tRNA(Asp) + 52 L-Glutamyl-tRNA(Glu) → 2982 H+ + 2982 Phosphate + 1491 ADP + 1491 GDP + 34 tRNA(Tyr) + 43 tRNA(Ala) + 27 tRNA(Arg) + 46 tRNA(Asn) + 13 tRNA(Cys) + 22 tRNA(Gln) + 44 tRNA(Gly) + 16 tRNA(His) + 42 tRNA(Ile) + 76 tRNA(Leu) + 56 tRNA(Lys) + 8 tRNA(Met) + 32 tRNA(Phe) + 35 tRNA(Pro) + 55 tRNA(Ser) + 40 tRNA(Thr) + 14 tRNA(Trp) + 49 tRNA(Val) + 41 tRNA(Asp) + 52 tRNA (Glu) + PAS_chr2-1_0346_peptide  (cytoplasm)

15523. r_PAS_chr2-1_0351_peptide_translation
   2254 H2O + 1127 ATP + 1127 GTP + 26 L-Tyrosyl-tRNA(Tyr) + 47 L-Alanyl-tRNA(Ala) + 20 L-Arginyl-tRNA(Arg) + 33 L-Asparaginyl-tRNA(Asn) + 5 L-Cysteinyl-tRNA(Cys) + 7 L-Glutaminyl-tRNA(Gln) + 51 Glycyl-tRNA(Gly) + 5 L-Histidyl-tRNA(His) + 46 L-Isoleucyl-tRNA(Ile) + 50 L-Leucyl-tRNA(Leu) + 20 L-Lysine-tRNA (Lys) + 10 L-Methionyl-tRNA (Met) + 40 L-Phenylalanyl-tRNA(Phe) + 23 L-Prolyl-tRNA(Pro) + 45 L-Seryl-tRNA(Ser) + 20 L-Threonyl-tRNA(Thr) + 13 L-Tryptophanyl-tRNA(Trp) + 61 L-Valyl-tRNA(Val) + 15 L-Aspartyl-tRNA(Asp) + 26 L-Glutamyl-tRNA(Glu) → 2254 H+ + 2254 Phosphate + 1127 ADP + 1127 GDP + 26 tRNA(Tyr) + 47 tRNA(Ala) + 20 tRNA(Arg) + 33 tRNA(Asn) + 5 tRNA(Cys) + 7 tRNA(Gln) + 51 tRNA(Gly) + 5 tRNA(His) + 46 tRNA(Ile) + 50 tRNA(Leu) + 20 tRNA(Lys) + 10 tRNA(Met) + 40 tRNA(Phe) + 23 tRNA(Pro) + 45 tRNA(Ser) + 20 tRNA(Thr) + 13 tRNA(Trp) + 61 tRNA(Val) + 15 tRNA(Asp) + 26 tRNA (Glu) + PAS_chr2-1_0351_peptide  (cytoplasm)

15524. r_PAS_chr2-1_0358_peptide_translation
   1566 H2O + 783 ATP + 783 GTP + 11 L-Tyrosyl-tRNA(Tyr) + 26 L-Alanyl-tRNA(Ala) + 17 L-Arginyl-tRNA(Arg) + 19 L-Asparaginyl-tRNA(Asn) + 8 L-Cysteinyl-tRNA(Cys) + 14 L-Glutaminyl-tRNA(Gln) + 23 Glycyl-tRNA(Gly) + 9 L-Histidyl-tRNA(His) + 27 L-Isoleucyl-tRNA(Ile) + 44 L-Leucyl-tRNA(Leu) + 19 L-Lysine-tRNA (Lys) + 13 L-Methionyl-tRNA (Met) + 12 L-Phenylalanyl-tRNA(Phe) + 18 L-Prolyl-tRNA(Pro) + 29 L-Seryl-tRNA(Ser) + 28 L-Threonyl-tRNA(Thr) + 2 L-Tryptophanyl-tRNA(Trp) + 27 L-Valyl-tRNA(Val) + 25 L-Aspartyl-tRNA(Asp) + 20 L-Glutamyl-tRNA(Glu) → 1566 H+ + 1566 Phosphate + 783 ADP + 783 GDP + 11 tRNA(Tyr) + 26 tRNA(Ala) + 17 tRNA(Arg) + 19 tRNA(Asn) + 8 tRNA(Cys) + 14 tRNA(Gln) + 23 tRNA(Gly) + 9 tRNA(His) + 27 tRNA(Ile) + 44 tRNA(Leu) + 19 tRNA(Lys) + 13 tRNA(Met) + 12 tRNA(Phe) + 18 tRNA(Pro) + 29 tRNA(Ser) + 28 tRNA(Thr) + 2 tRNA(Trp) + 27 tRNA(Val) + 25 tRNA(Asp) + 20 tRNA (Glu) + PAS_chr2-1_0358_peptide  (cytoplasm)

15525. r_PAS_chr2-1_0359_peptide_translation
   970 H2O + 485 ATP + 485 GTP + 10 L-Tyrosyl-tRNA(Tyr) + 11 L-Alanyl-tRNA(Ala) + 12 L-Arginyl-tRNA(Arg) + 9 L-Asparaginyl-tRNA(Asn) + 6 L-Cysteinyl-tRNA(Cys) + 11 L-Glutaminyl-tRNA(Gln) + 12 Glycyl-tRNA(Gly) + 6 L-Histidyl-tRNA(His) + 13 L-Isoleucyl-tRNA(Ile) + 20 L-Leucyl-tRNA(Leu) + 17 L-Lysine-tRNA (Lys) + 11 L-Methionyl-tRNA (Met) + 9 L-Phenylalanyl-tRNA(Phe) + 23 L-Prolyl-tRNA(Pro) + 9 L-Seryl-tRNA(Ser) + 19 L-Threonyl-tRNA(Thr) + 16 L-Valyl-tRNA(Val) + 14 L-Aspartyl-tRNA(Asp) + 14 L-Glutamyl-tRNA(Glu) → 970 H+ + 970 Phosphate + 485 ADP + 485 GDP + 10 tRNA(Tyr) + 11 tRNA(Ala) + 12 tRNA(Arg) + 9 tRNA(Asn) + 6 tRNA(Cys) + 11 tRNA(Gln) + 12 tRNA(Gly) + 6 tRNA(His) + 13 tRNA(Ile) + 20 tRNA(Leu) + 17 tRNA(Lys) + 11 tRNA(Met) + 9 tRNA(Phe) + 23 tRNA(Pro) + 9 tRNA(Ser) + 19 tRNA(Thr) + 16 tRNA(Val) + 14 tRNA(Asp) + 14 tRNA (Glu) + PAS_chr2-1_0359_peptide  (cytoplasm)

15526. r_PAS_chr2-1_0360_peptide_translation
   1466 H2O + 733 ATP + 733 GTP + 12 L-Tyrosyl-tRNA(Tyr) + 20 L-Alanyl-tRNA(Ala) + 18 L-Arginyl-tRNA(Arg) + 14 L-Asparaginyl-tRNA(Asn) + 4 L-Cysteinyl-tRNA(Cys) + 13 L-Glutaminyl-tRNA(Gln) + 29 Glycyl-tRNA(Gly) + 9 L-Histidyl-tRNA(His) + 21 L-Isoleucyl-tRNA(Ile) + 45 L-Leucyl-tRNA(Leu) + 21 L-Lysine-tRNA (Lys) + 3 L-Methionyl-tRNA (Met) + 16 L-Phenylalanyl-tRNA(Phe) + 14 L-Prolyl-tRNA(Pro) + 35 L-Seryl-tRNA(Ser) + 17 L-Threonyl-tRNA(Thr) + 2 L-Tryptophanyl-tRNA(Trp) + 31 L-Valyl-tRNA(Val) + 19 L-Aspartyl-tRNA(Asp) + 23 L-Glutamyl-tRNA(Glu) → 1466 H+ + 1466 Phosphate + 733 ADP + 733 GDP + 12 tRNA(Tyr) + 20 tRNA(Ala) + 18 tRNA(Arg) + 14 tRNA(Asn) + 4 tRNA(Cys) + 13 tRNA(Gln) + 29 tRNA(Gly) + 9 tRNA(His) + 21 tRNA(Ile) + 45 tRNA(Leu) + 21 tRNA(Lys) + 3 tRNA(Met) + 16 tRNA(Phe) + 14 tRNA(Pro) + 35 tRNA(Ser) + 17 tRNA(Thr) + 2 tRNA(Trp) + 31 tRNA(Val) + 19 tRNA(Asp) + 23 tRNA (Glu) + PAS_chr2-1_0360_peptide  (cytoplasm)

15527. r_PAS_chr2-1_0363_peptide_translation
   490 H2O + 245 ATP + 245 GTP + 5 L-Tyrosyl-tRNA(Tyr) + 14 L-Alanyl-tRNA(Ala) + 8 L-Arginyl-tRNA(Arg) + 5 L-Asparaginyl-tRNA(Asn) + 2 L-Glutaminyl-tRNA(Gln) + 6 Glycyl-tRNA(Gly) + 8 L-Histidyl-tRNA(His) + 3 L-Isoleucyl-tRNA(Ile) + 6 L-Leucyl-tRNA(Leu) + 10 L-Lysine-tRNA (Lys) + 2 L-Methionyl-tRNA (Met) + 8 L-Phenylalanyl-tRNA(Phe) + 5 L-Prolyl-tRNA(Pro) + 5 L-Seryl-tRNA(Ser) + 8 L-Threonyl-tRNA(Thr) + 4 L-Tryptophanyl-tRNA(Trp) + 9 L-Valyl-tRNA(Val) + 8 L-Aspartyl-tRNA(Asp) + 6 L-Glutamyl-tRNA(Glu) → 490 H+ + 490 Phosphate + 245 ADP + 245 GDP + 5 tRNA(Tyr) + 14 tRNA(Ala) + 8 tRNA(Arg) + 5 tRNA(Asn) + 2 tRNA(Gln) + 6 tRNA(Gly) + 8 tRNA(His) + 3 tRNA(Ile) + 6 tRNA(Leu) + 10 tRNA(Lys) + 2 tRNA(Met) + 8 tRNA(Phe) + 5 tRNA(Pro) + 5 tRNA(Ser) + 8 tRNA(Thr) + 4 tRNA(Trp) + 9 tRNA(Val) + 8 tRNA(Asp) + 6 tRNA (Glu) + PAS_chr2-1_0363_peptide  (cytoplasm)

15528. r_PAS_chr2-1_0368_peptide_translation
   3138 H2O + 1569 ATP + 1569 GTP + 17 L-Tyrosyl-tRNA(Tyr) + 58 L-Alanyl-tRNA(Ala) + 35 L-Arginyl-tRNA(Arg) + 24 L-Asparaginyl-tRNA(Asn) + 10 L-Cysteinyl-tRNA(Cys) + 23 L-Glutaminyl-tRNA(Gln) + 61 Glycyl-tRNA(Gly) + 18 L-Histidyl-tRNA(His) + 57 L-Isoleucyl-tRNA(Ile) + 60 L-Leucyl-tRNA(Leu) + 65 L-Lysine-tRNA (Lys) + 16 L-Methionyl-tRNA (Met) + 32 L-Phenylalanyl-tRNA(Phe) + 38 L-Prolyl-tRNA(Pro) + 46 L-Seryl-tRNA(Ser) + 48 L-Threonyl-tRNA(Thr) + 6 L-Tryptophanyl-tRNA(Trp) + 49 L-Valyl-tRNA(Val) + 57 L-Aspartyl-tRNA(Asp) + 64 L-Glutamyl-tRNA(Glu) → 3138 H+ + 3138 Phosphate + 1569 ADP + 1569 GDP + 17 tRNA(Tyr) + 58 tRNA(Ala) + 35 tRNA(Arg) + 24 tRNA(Asn) + 10 tRNA(Cys) + 23 tRNA(Gln) + 61 tRNA(Gly) + 18 tRNA(His) + 57 tRNA(Ile) + 60 tRNA(Leu) + 65 tRNA(Lys) + 16 tRNA(Met) + 32 tRNA(Phe) + 38 tRNA(Pro) + 46 tRNA(Ser) + 48 tRNA(Thr) + 6 tRNA(Trp) + 49 tRNA(Val) + 57 tRNA(Asp) + 64 tRNA (Glu) + PAS_chr2-1_0368_peptide  (cytoplasm)

15529. r_PAS_chr2-1_0383_peptide_translation
   2006 H2O + 1003 ATP + 1003 GTP + 19 L-Tyrosyl-tRNA(Tyr) + 30 L-Alanyl-tRNA(Ala) + 30 L-Arginyl-tRNA(Arg) + 19 L-Asparaginyl-tRNA(Asn) + 9 L-Cysteinyl-tRNA(Cys) + 18 L-Glutaminyl-tRNA(Gln) + 37 Glycyl-tRNA(Gly) + 16 L-Histidyl-tRNA(His) + 27 L-Isoleucyl-tRNA(Ile) + 49 L-Leucyl-tRNA(Leu) + 29 L-Lysine-tRNA (Lys) + 11 L-Methionyl-tRNA (Met) + 22 L-Phenylalanyl-tRNA(Phe) + 30 L-Prolyl-tRNA(Pro) + 49 L-Seryl-tRNA(Ser) + 20 L-Threonyl-tRNA(Thr) + 6 L-Tryptophanyl-tRNA(Trp) + 20 L-Valyl-tRNA(Val) + 26 L-Aspartyl-tRNA(Asp) + 34 L-Glutamyl-tRNA(Glu) → 2006 H+ + 2006 Phosphate + 1003 ADP + 1003 GDP + 19 tRNA(Tyr) + 30 tRNA(Ala) + 30 tRNA(Arg) + 19 tRNA(Asn) + 9 tRNA(Cys) + 18 tRNA(Gln) + 37 tRNA(Gly) + 16 tRNA(His) + 27 tRNA(Ile) + 49 tRNA(Leu) + 29 tRNA(Lys) + 11 tRNA(Met) + 22 tRNA(Phe) + 30 tRNA(Pro) + 49 tRNA(Ser) + 20 tRNA(Thr) + 6 tRNA(Trp) + 20 tRNA(Val) + 26 tRNA(Asp) + 34 tRNA (Glu) + PAS_chr2-1_0383_peptide  (cytoplasm)

15530. r_PAS_chr2-1_0391_peptide_translation
   2810 H2O + 1405 ATP + 1405 GTP + 43 L-Tyrosyl-tRNA(Tyr) + 40 L-Alanyl-tRNA(Ala) + 29 L-Arginyl-tRNA(Arg) + 29 L-Asparaginyl-tRNA(Asn) + 20 L-Cysteinyl-tRNA(Cys) + 23 L-Glutaminyl-tRNA(Gln) + 48 Glycyl-tRNA(Gly) + 17 L-Histidyl-tRNA(His) + 40 L-Isoleucyl-tRNA(Ile) + 63 L-Leucyl-tRNA(Leu) + 42 L-Lysine-tRNA (Lys) + 17 L-Methionyl-tRNA (Met) + 34 L-Phenylalanyl-tRNA(Phe) + 36 L-Prolyl-tRNA(Pro) + 37 L-Seryl-tRNA(Ser) + 36 L-Threonyl-tRNA(Thr) + 17 L-Tryptophanyl-tRNA(Trp) + 44 L-Valyl-tRNA(Val) + 39 L-Aspartyl-tRNA(Asp) + 48 L-Glutamyl-tRNA(Glu) → 2810 H+ + 2810 Phosphate + 1405 ADP + 1405 GDP + 43 tRNA(Tyr) + 40 tRNA(Ala) + 29 tRNA(Arg) + 29 tRNA(Asn) + 20 tRNA(Cys) + 23 tRNA(Gln) + 48 tRNA(Gly) + 17 tRNA(His) + 40 tRNA(Ile) + 63 tRNA(Leu) + 42 tRNA(Lys) + 17 tRNA(Met) + 34 tRNA(Phe) + 36 tRNA(Pro) + 37 tRNA(Ser) + 36 tRNA(Thr) + 17 tRNA(Trp) + 44 tRNA(Val) + 39 tRNA(Asp) + 48 tRNA (Glu) + PAS_chr2-1_0391_peptide  (cytoplasm)

15531. r_PAS_chr2-1_0395_peptide_translation
   1850 H2O + 925 ATP + 925 GTP + 15 L-Tyrosyl-tRNA(Tyr) + 22 L-Alanyl-tRNA(Ala) + 19 L-Arginyl-tRNA(Arg) + 32 L-Asparaginyl-tRNA(Asn) + 6 L-Cysteinyl-tRNA(Cys) + 17 L-Glutaminyl-tRNA(Gln) + 28 Glycyl-tRNA(Gly) + 8 L-Histidyl-tRNA(His) + 35 L-Isoleucyl-tRNA(Ile) + 48 L-Leucyl-tRNA(Leu) + 32 L-Lysine-tRNA (Lys) + 6 L-Methionyl-tRNA (Met) + 15 L-Phenylalanyl-tRNA(Phe) + 21 L-Prolyl-tRNA(Pro) + 31 L-Seryl-tRNA(Ser) + 23 L-Threonyl-tRNA(Thr) + 6 L-Tryptophanyl-tRNA(Trp) + 35 L-Valyl-tRNA(Val) + 35 L-Aspartyl-tRNA(Asp) + 28 L-Glutamyl-tRNA(Glu) → 1850 H+ + 1850 Phosphate + 925 ADP + 925 GDP + 15 tRNA(Tyr) + 22 tRNA(Ala) + 19 tRNA(Arg) + 32 tRNA(Asn) + 6 tRNA(Cys) + 17 tRNA(Gln) + 28 tRNA(Gly) + 8 tRNA(His) + 35 tRNA(Ile) + 48 tRNA(Leu) + 32 tRNA(Lys) + 6 tRNA(Met) + 15 tRNA(Phe) + 21 tRNA(Pro) + 31 tRNA(Ser) + 23 tRNA(Thr) + 6 tRNA(Trp) + 35 tRNA(Val) + 35 tRNA(Asp) + 28 tRNA (Glu) + PAS_chr2-1_0395_peptide  (cytoplasm)

15532. r_PAS_chr2-1_0396_peptide_translation
   2194 H2O + 1097 ATP + 1097 GTP + 26 L-Tyrosyl-tRNA(Tyr) + 30 L-Alanyl-tRNA(Ala) + 22 L-Arginyl-tRNA(Arg) + 23 L-Asparaginyl-tRNA(Asn) + 7 L-Cysteinyl-tRNA(Cys) + 21 L-Glutaminyl-tRNA(Gln) + 28 Glycyl-tRNA(Gly) + 12 L-Histidyl-tRNA(His) + 30 L-Isoleucyl-tRNA(Ile) + 55 L-Leucyl-tRNA(Leu) + 39 L-Lysine-tRNA (Lys) + 11 L-Methionyl-tRNA (Met) + 30 L-Phenylalanyl-tRNA(Phe) + 23 L-Prolyl-tRNA(Pro) + 51 L-Seryl-tRNA(Ser) + 27 L-Threonyl-tRNA(Thr) + 12 L-Tryptophanyl-tRNA(Trp) + 34 L-Valyl-tRNA(Val) + 37 L-Aspartyl-tRNA(Asp) + 30 L-Glutamyl-tRNA(Glu) → 2194 H+ + 2194 Phosphate + 1097 ADP + 1097 GDP + 26 tRNA(Tyr) + 30 tRNA(Ala) + 22 tRNA(Arg) + 23 tRNA(Asn) + 7 tRNA(Cys) + 21 tRNA(Gln) + 28 tRNA(Gly) + 12 tRNA(His) + 30 tRNA(Ile) + 55 tRNA(Leu) + 39 tRNA(Lys) + 11 tRNA(Met) + 30 tRNA(Phe) + 23 tRNA(Pro) + 51 tRNA(Ser) + 27 tRNA(Thr) + 12 tRNA(Trp) + 34 tRNA(Val) + 37 tRNA(Asp) + 30 tRNA (Glu) + PAS_chr2-1_0396_peptide  (cytoplasm)

15533. r_PAS_chr2-1_0400_peptide_translation
   1938 H2O + 969 ATP + 969 GTP + 18 L-Tyrosyl-tRNA(Tyr) + 25 L-Alanyl-tRNA(Ala) + 21 L-Arginyl-tRNA(Arg) + 25 L-Asparaginyl-tRNA(Asn) + 6 L-Cysteinyl-tRNA(Cys) + 15 L-Glutaminyl-tRNA(Gln) + 32 Glycyl-tRNA(Gly) + 10 L-Histidyl-tRNA(His) + 32 L-Isoleucyl-tRNA(Ile) + 43 L-Leucyl-tRNA(Leu) + 27 L-Lysine-tRNA (Lys) + 13 L-Methionyl-tRNA (Met) + 21 L-Phenylalanyl-tRNA(Phe) + 30 L-Prolyl-tRNA(Pro) + 45 L-Seryl-tRNA(Ser) + 28 L-Threonyl-tRNA(Thr) + 2 L-Tryptophanyl-tRNA(Trp) + 35 L-Valyl-tRNA(Val) + 30 L-Aspartyl-tRNA(Asp) + 26 L-Glutamyl-tRNA(Glu) → 1938 H+ + 1938 Phosphate + 969 ADP + 969 GDP + 18 tRNA(Tyr) + 25 tRNA(Ala) + 21 tRNA(Arg) + 25 tRNA(Asn) + 6 tRNA(Cys) + 15 tRNA(Gln) + 32 tRNA(Gly) + 10 tRNA(His) + 32 tRNA(Ile) + 43 tRNA(Leu) + 27 tRNA(Lys) + 13 tRNA(Met) + 21 tRNA(Phe) + 30 tRNA(Pro) + 45 tRNA(Ser) + 28 tRNA(Thr) + 2 tRNA(Trp) + 35 tRNA(Val) + 30 tRNA(Asp) + 26 tRNA (Glu) + PAS_chr2-1_0400_peptide  (cytoplasm)

15534. r_PAS_chr2-1_0402_peptide_translation
   3962 H2O + 1981 ATP + 1981 GTP + 32 L-Tyrosyl-tRNA(Tyr) + 72 L-Alanyl-tRNA(Ala) + 53 L-Arginyl-tRNA(Arg) + 37 L-Asparaginyl-tRNA(Asn) + 15 L-Cysteinyl-tRNA(Cys) + 30 L-Glutaminyl-tRNA(Gln) + 81 Glycyl-tRNA(Gly) + 19 L-Histidyl-tRNA(His) + 71 L-Isoleucyl-tRNA(Ile) + 80 L-Leucyl-tRNA(Leu) + 56 L-Lysine-tRNA (Lys) + 11 L-Methionyl-tRNA (Met) + 39 L-Phenylalanyl-tRNA(Phe) + 35 L-Prolyl-tRNA(Pro) + 85 L-Seryl-tRNA(Ser) + 63 L-Threonyl-tRNA(Thr) + 11 L-Tryptophanyl-tRNA(Trp) + 73 L-Valyl-tRNA(Val) + 59 L-Aspartyl-tRNA(Asp) + 68 L-Glutamyl-tRNA(Glu) → 3962 H+ + 3962 Phosphate + 1981 ADP + 1981 GDP + 32 tRNA(Tyr) + 72 tRNA(Ala) + 53 tRNA(Arg) + 37 tRNA(Asn) + 15 tRNA(Cys) + 30 tRNA(Gln) + 81 tRNA(Gly) + 19 tRNA(His) + 71 tRNA(Ile) + 80 tRNA(Leu) + 56 tRNA(Lys) + 11 tRNA(Met) + 39 tRNA(Phe) + 35 tRNA(Pro) + 85 tRNA(Ser) + 63 tRNA(Thr) + 11 tRNA(Trp) + 73 tRNA(Val) + 59 tRNA(Asp) + 68 tRNA (Glu) + PAS_chr2-1_0402_peptide  (cytoplasm)

15535. r_PAS_chr2-1_0409_peptide_translation
   1586 H2O + 793 ATP + 793 GTP + 15 L-Tyrosyl-tRNA(Tyr) + 21 L-Alanyl-tRNA(Ala) + 15 L-Arginyl-tRNA(Arg) + 18 L-Asparaginyl-tRNA(Asn) + 7 L-Cysteinyl-tRNA(Cys) + 12 L-Glutaminyl-tRNA(Gln) + 17 Glycyl-tRNA(Gly) + 13 L-Histidyl-tRNA(His) + 21 L-Isoleucyl-tRNA(Ile) + 56 L-Leucyl-tRNA(Leu) + 24 L-Lysine-tRNA (Lys) + 19 L-Methionyl-tRNA (Met) + 25 L-Phenylalanyl-tRNA(Phe) + 17 L-Prolyl-tRNA(Pro) + 24 L-Seryl-tRNA(Ser) + 13 L-Threonyl-tRNA(Thr) + 12 L-Tryptophanyl-tRNA(Trp) + 25 L-Valyl-tRNA(Val) + 25 L-Aspartyl-tRNA(Asp) + 17 L-Glutamyl-tRNA(Glu) → 1586 H+ + 1586 Phosphate + 793 ADP + 793 GDP + 15 tRNA(Tyr) + 21 tRNA(Ala) + 15 tRNA(Arg) + 18 tRNA(Asn) + 7 tRNA(Cys) + 12 tRNA(Gln) + 17 tRNA(Gly) + 13 tRNA(His) + 21 tRNA(Ile) + 56 tRNA(Leu) + 24 tRNA(Lys) + 19 tRNA(Met) + 25 tRNA(Phe) + 17 tRNA(Pro) + 24 tRNA(Ser) + 13 tRNA(Thr) + 12 tRNA(Trp) + 25 tRNA(Val) + 25 tRNA(Asp) + 17 tRNA (Glu) + PAS_chr2-1_0409_peptide  (cytoplasm)

15536. r_PAS_chr2-1_0415_peptide_translation
   2290 H2O + 1145 ATP + 1145 GTP + 19 L-Tyrosyl-tRNA(Tyr) + 44 L-Alanyl-tRNA(Ala) + 26 L-Arginyl-tRNA(Arg) + 28 L-Asparaginyl-tRNA(Asn) + 10 L-Cysteinyl-tRNA(Cys) + 24 L-Glutaminyl-tRNA(Gln) + 32 Glycyl-tRNA(Gly) + 11 L-Histidyl-tRNA(His) + 34 L-Isoleucyl-tRNA(Ile) + 50 L-Leucyl-tRNA(Leu) + 37 L-Lysine-tRNA (Lys) + 8 L-Methionyl-tRNA (Met) + 24 L-Phenylalanyl-tRNA(Phe) + 31 L-Prolyl-tRNA(Pro) + 47 L-Seryl-tRNA(Ser) + 25 L-Threonyl-tRNA(Thr) + 7 L-Tryptophanyl-tRNA(Trp) + 41 L-Valyl-tRNA(Val) + 39 L-Aspartyl-tRNA(Asp) + 35 L-Glutamyl-tRNA(Glu) → 2290 H+ + 2290 Phosphate + 1145 ADP + 1145 GDP + 19 tRNA(Tyr) + 44 tRNA(Ala) + 26 tRNA(Arg) + 28 tRNA(Asn) + 10 tRNA(Cys) + 24 tRNA(Gln) + 32 tRNA(Gly) + 11 tRNA(His) + 34 tRNA(Ile) + 50 tRNA(Leu) + 37 tRNA(Lys) + 8 tRNA(Met) + 24 tRNA(Phe) + 31 tRNA(Pro) + 47 tRNA(Ser) + 25 tRNA(Thr) + 7 tRNA(Trp) + 41 tRNA(Val) + 39 tRNA(Asp) + 35 tRNA (Glu) + PAS_chr2-1_0415_peptide  (cytoplasm)

15537. r_PAS_chr2-1_0419_peptide_translation
   1470 H2O + 735 ATP + 735 GTP + 18 L-Tyrosyl-tRNA(Tyr) + 22 L-Alanyl-tRNA(Ala) + 16 L-Arginyl-tRNA(Arg) + 16 L-Asparaginyl-tRNA(Asn) + 4 L-Cysteinyl-tRNA(Cys) + 13 L-Glutaminyl-tRNA(Gln) + 31 Glycyl-tRNA(Gly) + 8 L-Histidyl-tRNA(His) + 35 L-Isoleucyl-tRNA(Ile) + 35 L-Leucyl-tRNA(Leu) + 29 L-Lysine-tRNA (Lys) + 8 L-Methionyl-tRNA (Met) + 21 L-Phenylalanyl-tRNA(Phe) + 14 L-Prolyl-tRNA(Pro) + 29 L-Seryl-tRNA(Ser) + 24 L-Threonyl-tRNA(Thr) + 2 L-Tryptophanyl-tRNA(Trp) + 16 L-Valyl-tRNA(Val) + 13 L-Aspartyl-tRNA(Asp) + 13 L-Glutamyl-tRNA(Glu) → 1470 H+ + 1470 Phosphate + 735 ADP + 735 GDP + 18 tRNA(Tyr) + 22 tRNA(Ala) + 16 tRNA(Arg) + 16 tRNA(Asn) + 4 tRNA(Cys) + 13 tRNA(Gln) + 31 tRNA(Gly) + 8 tRNA(His) + 35 tRNA(Ile) + 35 tRNA(Leu) + 29 tRNA(Lys) + 8 tRNA(Met) + 21 tRNA(Phe) + 14 tRNA(Pro) + 29 tRNA(Ser) + 24 tRNA(Thr) + 2 tRNA(Trp) + 16 tRNA(Val) + 13 tRNA(Asp) + 13 tRNA (Glu) + PAS_chr2-1_0419_peptide  (cytoplasm)

15538. r_PAS_chr2-1_0422_peptide_translation
   706 H2O + 353 ATP + 353 GTP + 11 L-Tyrosyl-tRNA(Tyr) + 6 L-Alanyl-tRNA(Ala) + 11 L-Arginyl-tRNA(Arg) + 5 L-Asparaginyl-tRNA(Asn) + L-Cysteinyl-tRNA(Cys) + 6 L-Glutaminyl-tRNA(Gln) + 10 Glycyl-tRNA(Gly) + 6 L-Histidyl-tRNA(His) + 9 L-Isoleucyl-tRNA(Ile) + 17 L-Leucyl-tRNA(Leu) + 15 L-Lysine-tRNA (Lys) + 3 L-Methionyl-tRNA (Met) + 9 L-Phenylalanyl-tRNA(Phe) + 6 L-Prolyl-tRNA(Pro) + 9 L-Seryl-tRNA(Ser) + 5 L-Threonyl-tRNA(Thr) + 2 L-Tryptophanyl-tRNA(Trp) + 10 L-Valyl-tRNA(Val) + 16 L-Aspartyl-tRNA(Asp) + 19 L-Glutamyl-tRNA(Glu) → 706 H+ + 706 Phosphate + 353 ADP + 353 GDP + 11 tRNA(Tyr) + 6 tRNA(Ala) + 11 tRNA(Arg) + 5 tRNA(Asn) + tRNA(Cys) + 6 tRNA(Gln) + 10 tRNA(Gly) + 6 tRNA(His) + 9 tRNA(Ile) + 17 tRNA(Leu) + 15 tRNA(Lys) + 3 tRNA(Met) + 9 tRNA(Phe) + 6 tRNA(Pro) + 9 tRNA(Ser) + 5 tRNA(Thr) + 2 tRNA(Trp) + 10 tRNA(Val) + 16 tRNA(Asp) + 19 tRNA (Glu) + PAS_chr2-1_0422_peptide  (cytoplasm)

15539. r_PAS_chr2-1_0423_peptide_translation
   1730 H2O + 865 ATP + 865 GTP + 19 L-Tyrosyl-tRNA(Tyr) + 25 L-Alanyl-tRNA(Ala) + 9 L-Arginyl-tRNA(Arg) + 29 L-Asparaginyl-tRNA(Asn) + L-Cysteinyl-tRNA(Cys) + 16 L-Glutaminyl-tRNA(Gln) + 22 Glycyl-tRNA(Gly) + 8 L-Histidyl-tRNA(His) + 30 L-Isoleucyl-tRNA(Ile) + 39 L-Leucyl-tRNA(Leu) + 21 L-Lysine-tRNA (Lys) + 5 L-Methionyl-tRNA (Met) + 29 L-Phenylalanyl-tRNA(Phe) + 15 L-Prolyl-tRNA(Pro) + 39 L-Seryl-tRNA(Ser) + 21 L-Threonyl-tRNA(Thr) + 9 L-Tryptophanyl-tRNA(Trp) + 36 L-Valyl-tRNA(Val) + 25 L-Aspartyl-tRNA(Asp) + 34 L-Glutamyl-tRNA(Glu) → 1730 H+ + 1730 Phosphate + 865 ADP + 865 GDP + 19 tRNA(Tyr) + 25 tRNA(Ala) + 9 tRNA(Arg) + 29 tRNA(Asn) + tRNA(Cys) + 16 tRNA(Gln) + 22 tRNA(Gly) + 8 tRNA(His) + 30 tRNA(Ile) + 39 tRNA(Leu) + 21 tRNA(Lys) + 5 tRNA(Met) + 29 tRNA(Phe) + 15 tRNA(Pro) + 39 tRNA(Ser) + 21 tRNA(Thr) + 9 tRNA(Trp) + 36 tRNA(Val) + 25 tRNA(Asp) + 34 tRNA (Glu) + PAS_chr2-1_0423_peptide  (cytoplasm)

15540. r_PAS_chr2-1_0424_peptide_translation
   3950 H2O + 1975 ATP + 1975 GTP + 43 L-Tyrosyl-tRNA(Tyr) + 40 L-Alanyl-tRNA(Ala) + 42 L-Arginyl-tRNA(Arg) + 75 L-Asparaginyl-tRNA(Asn) + 13 L-Cysteinyl-tRNA(Cys) + 38 L-Glutaminyl-tRNA(Gln) + 56 Glycyl-tRNA(Gly) + 26 L-Histidyl-tRNA(His) + 72 L-Isoleucyl-tRNA(Ile) + 90 L-Leucyl-tRNA(Leu) + 78 L-Lysine-tRNA (Lys) + 18 L-Methionyl-tRNA (Met) + 50 L-Phenylalanyl-tRNA(Phe) + 27 L-Prolyl-tRNA(Pro) + 76 L-Seryl-tRNA(Ser) + 55 L-Threonyl-tRNA(Thr) + 11 L-Tryptophanyl-tRNA(Trp) + 55 L-Valyl-tRNA(Val) + 55 L-Aspartyl-tRNA(Asp) + 67 L-Glutamyl-tRNA(Glu) → 3950 H+ + 3950 Phosphate + 1975 ADP + 1975 GDP + 43 tRNA(Tyr) + 40 tRNA(Ala) + 42 tRNA(Arg) + 75 tRNA(Asn) + 13 tRNA(Cys) + 38 tRNA(Gln) + 56 tRNA(Gly) + 26 tRNA(His) + 72 tRNA(Ile) + 90 tRNA(Leu) + 78 tRNA(Lys) + 18 tRNA(Met) + 50 tRNA(Phe) + 27 tRNA(Pro) + 76 tRNA(Ser) + 55 tRNA(Thr) + 11 tRNA(Trp) + 55 tRNA(Val) + 55 tRNA(Asp) + 67 tRNA (Glu) + PAS_chr2-1_0424_peptide  (cytoplasm)

15541. r_PAS_chr2-1_0437_peptide_translation
   1338 H2O + 669 ATP + 669 GTP + 11 L-Tyrosyl-tRNA(Tyr) + 31 L-Alanyl-tRNA(Ala) + 10 L-Arginyl-tRNA(Arg) + 15 L-Asparaginyl-tRNA(Asn) + 2 L-Cysteinyl-tRNA(Cys) + 5 L-Glutaminyl-tRNA(Gln) + 29 Glycyl-tRNA(Gly) + 5 L-Histidyl-tRNA(His) + 23 L-Isoleucyl-tRNA(Ile) + 20 L-Leucyl-tRNA(Leu) + 25 L-Lysine-tRNA (Lys) + 6 L-Methionyl-tRNA (Met) + 11 L-Phenylalanyl-tRNA(Phe) + 12 L-Prolyl-tRNA(Pro) + 26 L-Seryl-tRNA(Ser) + 26 L-Threonyl-tRNA(Thr) + 3 L-Tryptophanyl-tRNA(Trp) + 37 L-Valyl-tRNA(Val) + 20 L-Aspartyl-tRNA(Asp) + 17 L-Glutamyl-tRNA(Glu) → 1338 H+ + 1338 Phosphate + 669 ADP + 669 GDP + 11 tRNA(Tyr) + 31 tRNA(Ala) + 10 tRNA(Arg) + 15 tRNA(Asn) + 2 tRNA(Cys) + 5 tRNA(Gln) + 29 tRNA(Gly) + 5 tRNA(His) + 23 tRNA(Ile) + 20 tRNA(Leu) + 25 tRNA(Lys) + 6 tRNA(Met) + 11 tRNA(Phe) + 12 tRNA(Pro) + 26 tRNA(Ser) + 26 tRNA(Thr) + 3 tRNA(Trp) + 37 tRNA(Val) + 20 tRNA(Asp) + 17 tRNA (Glu) + PAS_chr2-1_0437_peptide  (cytoplasm)

15542. r_PAS_chr2-1_0453_peptide_translation
   1986 H2O + 993 ATP + 993 GTP + 16 L-Tyrosyl-tRNA(Tyr) + 45 L-Alanyl-tRNA(Ala) + 10 L-Arginyl-tRNA(Arg) + 24 L-Asparaginyl-tRNA(Asn) + 6 L-Cysteinyl-tRNA(Cys) + 17 L-Glutaminyl-tRNA(Gln) + 40 Glycyl-tRNA(Gly) + 5 L-Histidyl-tRNA(His) + 41 L-Isoleucyl-tRNA(Ile) + 33 L-Leucyl-tRNA(Leu) + 36 L-Lysine-tRNA (Lys) + 12 L-Methionyl-tRNA (Met) + 20 L-Phenylalanyl-tRNA(Phe) + 23 L-Prolyl-tRNA(Pro) + 41 L-Seryl-tRNA(Ser) + 27 L-Threonyl-tRNA(Thr) + 8 L-Tryptophanyl-tRNA(Trp) + 35 L-Valyl-tRNA(Val) + 29 L-Aspartyl-tRNA(Asp) + 28 L-Glutamyl-tRNA(Glu) → 1986 H+ + 1986 Phosphate + 993 ADP + 993 GDP + 16 tRNA(Tyr) + 45 tRNA(Ala) + 10 tRNA(Arg) + 24 tRNA(Asn) + 6 tRNA(Cys) + 17 tRNA(Gln) + 40 tRNA(Gly) + 5 tRNA(His) + 41 tRNA(Ile) + 33 tRNA(Leu) + 36 tRNA(Lys) + 12 tRNA(Met) + 20 tRNA(Phe) + 23 tRNA(Pro) + 41 tRNA(Ser) + 27 tRNA(Thr) + 8 tRNA(Trp) + 35 tRNA(Val) + 29 tRNA(Asp) + 28 tRNA (Glu) + PAS_chr2-1_0453_peptide  (cytoplasm)

15543. r_PAS_chr2-1_0454_peptide_translation
   1662 H2O + 831 ATP + 831 GTP + 25 L-Tyrosyl-tRNA(Tyr) + 24 L-Alanyl-tRNA(Ala) + 17 L-Arginyl-tRNA(Arg) + 20 L-Asparaginyl-tRNA(Asn) + 8 L-Cysteinyl-tRNA(Cys) + 20 L-Glutaminyl-tRNA(Gln) + 32 Glycyl-tRNA(Gly) + 10 L-Histidyl-tRNA(His) + 21 L-Isoleucyl-tRNA(Ile) + 41 L-Leucyl-tRNA(Leu) + 17 L-Lysine-tRNA (Lys) + 5 L-Methionyl-tRNA (Met) + 20 L-Phenylalanyl-tRNA(Phe) + 16 L-Prolyl-tRNA(Pro) + 23 L-Seryl-tRNA(Ser) + 13 L-Threonyl-tRNA(Thr) + 16 L-Tryptophanyl-tRNA(Trp) + 22 L-Valyl-tRNA(Val) + 41 L-Aspartyl-tRNA(Asp) + 24 L-Glutamyl-tRNA(Glu) → 1662 H+ + 1662 Phosphate + 831 ADP + 831 GDP + 25 tRNA(Tyr) + 24 tRNA(Ala) + 17 tRNA(Arg) + 20 tRNA(Asn) + 8 tRNA(Cys) + 20 tRNA(Gln) + 32 tRNA(Gly) + 10 tRNA(His) + 21 tRNA(Ile) + 41 tRNA(Leu) + 17 tRNA(Lys) + 5 tRNA(Met) + 20 tRNA(Phe) + 16 tRNA(Pro) + 23 tRNA(Ser) + 13 tRNA(Thr) + 16 tRNA(Trp) + 22 tRNA(Val) + 41 tRNA(Asp) + 24 tRNA (Glu) + PAS_chr2-1_0454_peptide  (cytoplasm)

15544. r_PAS_chr2-1_0456_peptide_translation
   2910 H2O + 1455 ATP + 1455 GTP + 16 L-Tyrosyl-tRNA(Tyr) + 65 L-Alanyl-tRNA(Ala) + 42 L-Arginyl-tRNA(Arg) + 37 L-Asparaginyl-tRNA(Asn) + 13 L-Cysteinyl-tRNA(Cys) + 18 L-Glutaminyl-tRNA(Gln) + 51 Glycyl-tRNA(Gly) + 15 L-Histidyl-tRNA(His) + 44 L-Isoleucyl-tRNA(Ile) + 60 L-Leucyl-tRNA(Leu) + 43 L-Lysine-tRNA (Lys) + 12 L-Methionyl-tRNA (Met) + 23 L-Phenylalanyl-tRNA(Phe) + 31 L-Prolyl-tRNA(Pro) + 48 L-Seryl-tRNA(Ser) + 47 L-Threonyl-tRNA(Thr) + 6 L-Tryptophanyl-tRNA(Trp) + 63 L-Valyl-tRNA(Val) + 37 L-Aspartyl-tRNA(Asp) + 56 L-Glutamyl-tRNA(Glu) → 2910 H+ + 2910 Phosphate + 1455 ADP + 1455 GDP + 16 tRNA(Tyr) + 65 tRNA(Ala) + 42 tRNA(Arg) + 37 tRNA(Asn) + 13 tRNA(Cys) + 18 tRNA(Gln) + 51 tRNA(Gly) + 15 tRNA(His) + 44 tRNA(Ile) + 60 tRNA(Leu) + 43 tRNA(Lys) + 12 tRNA(Met) + 23 tRNA(Phe) + 31 tRNA(Pro) + 48 tRNA(Ser) + 47 tRNA(Thr) + 6 tRNA(Trp) + 63 tRNA(Val) + 37 tRNA(Asp) + 56 tRNA (Glu) + PAS_chr2-1_0456_peptide  (cytoplasm)

15545. r_PAS_chr2-1_0466_peptide_translation
   2742 H2O + 1371 ATP + 1371 GTP + 23 L-Tyrosyl-tRNA(Tyr) + 44 L-Alanyl-tRNA(Ala) + 46 L-Arginyl-tRNA(Arg) + 38 L-Asparaginyl-tRNA(Asn) + 10 L-Cysteinyl-tRNA(Cys) + 24 L-Glutaminyl-tRNA(Gln) + 39 Glycyl-tRNA(Gly) + 15 L-Histidyl-tRNA(His) + 39 L-Isoleucyl-tRNA(Ile) + 83 L-Leucyl-tRNA(Leu) + 29 L-Lysine-tRNA (Lys) + 11 L-Methionyl-tRNA (Met) + 22 L-Phenylalanyl-tRNA(Phe) + 37 L-Prolyl-tRNA(Pro) + 54 L-Seryl-tRNA(Ser) + 53 L-Threonyl-tRNA(Thr) + 7 L-Tryptophanyl-tRNA(Trp) + 44 L-Valyl-tRNA(Val) + 23 L-Aspartyl-tRNA(Asp) + 44 L-Glutamyl-tRNA(Glu) → 2742 H+ + 2742 Phosphate + 1371 ADP + 1371 GDP + 23 tRNA(Tyr) + 44 tRNA(Ala) + 46 tRNA(Arg) + 38 tRNA(Asn) + 10 tRNA(Cys) + 24 tRNA(Gln) + 39 tRNA(Gly) + 15 tRNA(His) + 39 tRNA(Ile) + 83 tRNA(Leu) + 29 tRNA(Lys) + 11 tRNA(Met) + 22 tRNA(Phe) + 37 tRNA(Pro) + 54 tRNA(Ser) + 53 tRNA(Thr) + 7 tRNA(Trp) + 44 tRNA(Val) + 23 tRNA(Asp) + 44 tRNA (Glu) + PAS_chr2-1_0466_peptide  (cytoplasm)

15546. r_PAS_chr2-1_0472_peptide_translation
   1406 H2O + 703 ATP + 703 GTP + 12 L-Tyrosyl-tRNA(Tyr) + 35 L-Alanyl-tRNA(Ala) + 7 L-Arginyl-tRNA(Arg) + 12 L-Asparaginyl-tRNA(Asn) + 6 L-Cysteinyl-tRNA(Cys) + 11 L-Glutaminyl-tRNA(Gln) + 41 Glycyl-tRNA(Gly) + 7 L-Histidyl-tRNA(His) + 23 L-Isoleucyl-tRNA(Ile) + 29 L-Leucyl-tRNA(Leu) + 25 L-Lysine-tRNA (Lys) + 3 L-Methionyl-tRNA (Met) + 8 L-Phenylalanyl-tRNA(Phe) + 14 L-Prolyl-tRNA(Pro) + 21 L-Seryl-tRNA(Ser) + 17 L-Threonyl-tRNA(Thr) + 6 L-Tryptophanyl-tRNA(Trp) + 37 L-Valyl-tRNA(Val) + 18 L-Aspartyl-tRNA(Asp) + 19 L-Glutamyl-tRNA(Glu) → 1406 H+ + 1406 Phosphate + 703 ADP + 703 GDP + 12 tRNA(Tyr) + 35 tRNA(Ala) + 7 tRNA(Arg) + 12 tRNA(Asn) + 6 tRNA(Cys) + 11 tRNA(Gln) + 41 tRNA(Gly) + 7 tRNA(His) + 23 tRNA(Ile) + 29 tRNA(Leu) + 25 tRNA(Lys) + 3 tRNA(Met) + 8 tRNA(Phe) + 14 tRNA(Pro) + 21 tRNA(Ser) + 17 tRNA(Thr) + 6 tRNA(Trp) + 37 tRNA(Val) + 18 tRNA(Asp) + 19 tRNA (Glu) + PAS_chr2-1_0472_peptide  (cytoplasm)

15547. r_PAS_chr2-1_0473_peptide_translation
   1866 H2O + 933 ATP + 933 GTP + 21 L-Tyrosyl-tRNA(Tyr) + 14 L-Alanyl-tRNA(Ala) + 17 L-Arginyl-tRNA(Arg) + 22 L-Asparaginyl-tRNA(Asn) + 4 L-Cysteinyl-tRNA(Cys) + 28 L-Glutaminyl-tRNA(Gln) + 29 Glycyl-tRNA(Gly) + 9 L-Histidyl-tRNA(His) + 32 L-Isoleucyl-tRNA(Ile) + 58 L-Leucyl-tRNA(Leu) + 29 L-Lysine-tRNA (Lys) + 6 L-Methionyl-tRNA (Met) + 12 L-Phenylalanyl-tRNA(Phe) + 23 L-Prolyl-tRNA(Pro) + 42 L-Seryl-tRNA(Ser) + 29 L-Threonyl-tRNA(Thr) + 2 L-Tryptophanyl-tRNA(Trp) + 30 L-Valyl-tRNA(Val) + 27 L-Aspartyl-tRNA(Asp) + 32 L-Glutamyl-tRNA(Glu) → 1866 H+ + 1866 Phosphate + 933 ADP + 933 GDP + 21 tRNA(Tyr) + 14 tRNA(Ala) + 17 tRNA(Arg) + 22 tRNA(Asn) + 4 tRNA(Cys) + 28 tRNA(Gln) + 29 tRNA(Gly) + 9 tRNA(His) + 32 tRNA(Ile) + 58 tRNA(Leu) + 29 tRNA(Lys) + 6 tRNA(Met) + 12 tRNA(Phe) + 23 tRNA(Pro) + 42 tRNA(Ser) + 29 tRNA(Thr) + 2 tRNA(Trp) + 30 tRNA(Val) + 27 tRNA(Asp) + 32 tRNA (Glu) + PAS_chr2-1_0473_peptide  (cytoplasm)

15548. r_PAS_chr2-1_0478_peptide_translation
   626 H2O + 313 ATP + 313 GTP + 4 L-Tyrosyl-tRNA(Tyr) + 13 L-Alanyl-tRNA(Ala) + 10 L-Arginyl-tRNA(Arg) + 2 L-Asparaginyl-tRNA(Asn) + 8 L-Glutaminyl-tRNA(Gln) + 17 Glycyl-tRNA(Gly) + 2 L-Histidyl-tRNA(His) + 13 L-Isoleucyl-tRNA(Ile) + 11 L-Leucyl-tRNA(Leu) + 10 L-Lysine-tRNA (Lys) + 2 L-Methionyl-tRNA (Met) + 4 L-Phenylalanyl-tRNA(Phe) + 5 L-Prolyl-tRNA(Pro) + 9 L-Seryl-tRNA(Ser) + 11 L-Threonyl-tRNA(Thr) + 14 L-Valyl-tRNA(Val) + 11 L-Aspartyl-tRNA(Asp) + 10 L-Glutamyl-tRNA(Glu) → 626 H+ + 626 Phosphate + 313 ADP + 313 GDP + 4 tRNA(Tyr) + 13 tRNA(Ala) + 10 tRNA(Arg) + 2 tRNA(Asn) + 8 tRNA(Gln) + 17 tRNA(Gly) + 2 tRNA(His) + 13 tRNA(Ile) + 11 tRNA(Leu) + 10 tRNA(Lys) + 2 tRNA(Met) + 4 tRNA(Phe) + 5 tRNA(Pro) + 9 tRNA(Ser) + 11 tRNA(Thr) + 14 tRNA(Val) + 11 tRNA(Asp) + 10 tRNA (Glu) + PAS_chr2-1_0478_peptide  (cytoplasm)

15549. r_PAS_chr2-1_0487_peptide_translation
   2650 H2O + 1325 ATP + 1325 GTP + 34 L-Tyrosyl-tRNA(Tyr) + 26 L-Alanyl-tRNA(Ala) + 26 L-Arginyl-tRNA(Arg) + 21 L-Asparaginyl-tRNA(Asn) + 10 L-Cysteinyl-tRNA(Cys) + 26 L-Glutaminyl-tRNA(Gln) + 34 Glycyl-tRNA(Gly) + 15 L-Histidyl-tRNA(His) + 38 L-Isoleucyl-tRNA(Ile) + 64 L-Leucyl-tRNA(Leu) + 50 L-Lysine-tRNA (Lys) + 10 L-Methionyl-tRNA (Met) + 39 L-Phenylalanyl-tRNA(Phe) + 33 L-Prolyl-tRNA(Pro) + 55 L-Seryl-tRNA(Ser) + 38 L-Threonyl-tRNA(Thr) + 13 L-Tryptophanyl-tRNA(Trp) + 41 L-Valyl-tRNA(Val) + 51 L-Aspartyl-tRNA(Asp) + 38 L-Glutamyl-tRNA(Glu) → 2650 H+ + 2650 Phosphate + 1325 ADP + 1325 GDP + 34 tRNA(Tyr) + 26 tRNA(Ala) + 26 tRNA(Arg) + 21 tRNA(Asn) + 10 tRNA(Cys) + 26 tRNA(Gln) + 34 tRNA(Gly) + 15 tRNA(His) + 38 tRNA(Ile) + 64 tRNA(Leu) + 50 tRNA(Lys) + 10 tRNA(Met) + 39 tRNA(Phe) + 33 tRNA(Pro) + 55 tRNA(Ser) + 38 tRNA(Thr) + 13 tRNA(Trp) + 41 tRNA(Val) + 51 tRNA(Asp) + 38 tRNA (Glu) + PAS_chr2-1_0487_peptide  (cytoplasm)

15550. r_PAS_chr2-1_0489_peptide_translation
   2198 H2O + 1099 ATP + 1099 GTP + 11 L-Tyrosyl-tRNA(Tyr) + 37 L-Alanyl-tRNA(Ala) + 16 L-Arginyl-tRNA(Arg) + 24 L-Asparaginyl-tRNA(Asn) + 5 L-Cysteinyl-tRNA(Cys) + 18 L-Glutaminyl-tRNA(Gln) + 52 Glycyl-tRNA(Gly) + 10 L-Histidyl-tRNA(His) + 58 L-Isoleucyl-tRNA(Ile) + 50 L-Leucyl-tRNA(Leu) + 23 L-Lysine-tRNA (Lys) + 17 L-Methionyl-tRNA (Met) + 38 L-Phenylalanyl-tRNA(Phe) + 17 L-Prolyl-tRNA(Pro) + 45 L-Seryl-tRNA(Ser) + 36 L-Threonyl-tRNA(Thr) + 5 L-Tryptophanyl-tRNA(Trp) + 47 L-Valyl-tRNA(Val) + 16 L-Aspartyl-tRNA(Asp) + 24 L-Glutamyl-tRNA(Glu) → 2198 H+ + 2198 Phosphate + 1099 ADP + 1099 GDP + 11 tRNA(Tyr) + 37 tRNA(Ala) + 16 tRNA(Arg) + 24 tRNA(Asn) + 5 tRNA(Cys) + 18 tRNA(Gln) + 52 tRNA(Gly) + 10 tRNA(His) + 58 tRNA(Ile) + 50 tRNA(Leu) + 23 tRNA(Lys) + 17 tRNA(Met) + 38 tRNA(Phe) + 17 tRNA(Pro) + 45 tRNA(Ser) + 36 tRNA(Thr) + 5 tRNA(Trp) + 47 tRNA(Val) + 16 tRNA(Asp) + 24 tRNA (Glu) + PAS_chr2-1_0489_peptide  (cytoplasm)

15551. r_PAS_chr2-1_0498_peptide_translation
   2190 H2O + 1095 ATP + 1095 GTP + 24 L-Tyrosyl-tRNA(Tyr) + 30 L-Alanyl-tRNA(Ala) + 17 L-Arginyl-tRNA(Arg) + 23 L-Asparaginyl-tRNA(Asn) + 3 L-Cysteinyl-tRNA(Cys) + 12 L-Glutaminyl-tRNA(Gln) + 36 Glycyl-tRNA(Gly) + 6 L-Histidyl-tRNA(His) + 54 L-Isoleucyl-tRNA(Ile) + 77 L-Leucyl-tRNA(Leu) + 26 L-Lysine-tRNA (Lys) + 9 L-Methionyl-tRNA (Met) + 36 L-Phenylalanyl-tRNA(Phe) + 27 L-Prolyl-tRNA(Pro) + 44 L-Seryl-tRNA(Ser) + 19 L-Threonyl-tRNA(Thr) + 7 L-Tryptophanyl-tRNA(Trp) + 52 L-Valyl-tRNA(Val) + 22 L-Aspartyl-tRNA(Asp) + 23 L-Glutamyl-tRNA(Glu) → 2190 H+ + 2190 Phosphate + 1095 ADP + 1095 GDP + 24 tRNA(Tyr) + 30 tRNA(Ala) + 17 tRNA(Arg) + 23 tRNA(Asn) + 3 tRNA(Cys) + 12 tRNA(Gln) + 36 tRNA(Gly) + 6 tRNA(His) + 54 tRNA(Ile) + 77 tRNA(Leu) + 26 tRNA(Lys) + 9 tRNA(Met) + 36 tRNA(Phe) + 27 tRNA(Pro) + 44 tRNA(Ser) + 19 tRNA(Thr) + 7 tRNA(Trp) + 52 tRNA(Val) + 22 tRNA(Asp) + 23 tRNA (Glu) + PAS_chr2-1_0498_peptide  (cytoplasm)

15552. r_PAS_chr2-1_0500_peptide_translation
   2566 H2O + 1283 ATP + 1283 GTP + 18 L-Tyrosyl-tRNA(Tyr) + 24 L-Alanyl-tRNA(Ala) + 27 L-Arginyl-tRNA(Arg) + 37 L-Asparaginyl-tRNA(Asn) + 10 L-Cysteinyl-tRNA(Cys) + 25 L-Glutaminyl-tRNA(Gln) + 35 Glycyl-tRNA(Gly) + 12 L-Histidyl-tRNA(His) + 51 L-Isoleucyl-tRNA(Ile) + 58 L-Leucyl-tRNA(Leu) + 45 L-Lysine-tRNA (Lys) + 12 L-Methionyl-tRNA (Met) + 28 L-Phenylalanyl-tRNA(Phe) + 46 L-Prolyl-tRNA(Pro) + 63 L-Seryl-tRNA(Ser) + 33 L-Threonyl-tRNA(Thr) + 2 L-Tryptophanyl-tRNA(Trp) + 44 L-Valyl-tRNA(Val) + 44 L-Aspartyl-tRNA(Asp) + 27 L-Glutamyl-tRNA(Glu) → 2566 H+ + 2566 Phosphate + 1283 ADP + 1283 GDP + 18 tRNA(Tyr) + 24 tRNA(Ala) + 27 tRNA(Arg) + 37 tRNA(Asn) + 10 tRNA(Cys) + 25 tRNA(Gln) + 35 tRNA(Gly) + 12 tRNA(His) + 51 tRNA(Ile) + 58 tRNA(Leu) + 45 tRNA(Lys) + 12 tRNA(Met) + 28 tRNA(Phe) + 46 tRNA(Pro) + 63 tRNA(Ser) + 33 tRNA(Thr) + 2 tRNA(Trp) + 44 tRNA(Val) + 44 tRNA(Asp) + 27 tRNA (Glu) + PAS_chr2-1_0500_peptide  (cytoplasm)

15553. r_PAS_chr2-1_0506_peptide_translation
   1822 H2O + 911 ATP + 911 GTP + 4 L-Tyrosyl-tRNA(Tyr) + 18 L-Alanyl-tRNA(Ala) + 23 L-Arginyl-tRNA(Arg) + 54 L-Asparaginyl-tRNA(Asn) + 25 L-Glutaminyl-tRNA(Gln) + 31 Glycyl-tRNA(Gly) + 9 L-Histidyl-tRNA(His) + 22 L-Isoleucyl-tRNA(Ile) + 33 L-Leucyl-tRNA(Leu) + 30 L-Lysine-tRNA (Lys) + 12 L-Methionyl-tRNA (Met) + 19 L-Phenylalanyl-tRNA(Phe) + 30 L-Prolyl-tRNA(Pro) + 52 L-Seryl-tRNA(Ser) + 33 L-Threonyl-tRNA(Thr) + 3 L-Tryptophanyl-tRNA(Trp) + 20 L-Valyl-tRNA(Val) + 22 L-Aspartyl-tRNA(Asp) + 15 L-Glutamyl-tRNA(Glu) → 1822 H+ + 1822 Phosphate + 911 ADP + 911 GDP + 4 tRNA(Tyr) + 18 tRNA(Ala) + 23 tRNA(Arg) + 54 tRNA(Asn) + 25 tRNA(Gln) + 31 tRNA(Gly) + 9 tRNA(His) + 22 tRNA(Ile) + 33 tRNA(Leu) + 30 tRNA(Lys) + 12 tRNA(Met) + 19 tRNA(Phe) + 30 tRNA(Pro) + 52 tRNA(Ser) + 33 tRNA(Thr) + 3 tRNA(Trp) + 20 tRNA(Val) + 22 tRNA(Asp) + 15 tRNA (Glu) + PAS_chr2-1_0506_peptide  (cytoplasm)

15554. r_PAS_chr2-1_0512_peptide_translation
   2062 H2O + 1031 ATP + 1031 GTP + 19 L-Tyrosyl-tRNA(Tyr) + 22 L-Alanyl-tRNA(Ala) + 29 L-Arginyl-tRNA(Arg) + 26 L-Asparaginyl-tRNA(Asn) + 7 L-Cysteinyl-tRNA(Cys) + 26 L-Glutaminyl-tRNA(Gln) + 22 Glycyl-tRNA(Gly) + 18 L-Histidyl-tRNA(His) + 26 L-Isoleucyl-tRNA(Ile) + 58 L-Leucyl-tRNA(Leu) + 40 L-Lysine-tRNA (Lys) + 11 L-Methionyl-tRNA (Met) + 29 L-Phenylalanyl-tRNA(Phe) + 17 L-Prolyl-tRNA(Pro) + 44 L-Seryl-tRNA(Ser) + 26 L-Threonyl-tRNA(Thr) + 4 L-Tryptophanyl-tRNA(Trp) + 24 L-Valyl-tRNA(Val) + 26 L-Aspartyl-tRNA(Asp) + 41 L-Glutamyl-tRNA(Glu) → 2062 H+ + 2062 Phosphate + 1031 ADP + 1031 GDP + 19 tRNA(Tyr) + 22 tRNA(Ala) + 29 tRNA(Arg) + 26 tRNA(Asn) + 7 tRNA(Cys) + 26 tRNA(Gln) + 22 tRNA(Gly) + 18 tRNA(His) + 26 tRNA(Ile) + 58 tRNA(Leu) + 40 tRNA(Lys) + 11 tRNA(Met) + 29 tRNA(Phe) + 17 tRNA(Pro) + 44 tRNA(Ser) + 26 tRNA(Thr) + 4 tRNA(Trp) + 24 tRNA(Val) + 26 tRNA(Asp) + 41 tRNA (Glu) + PAS_chr2-1_0512_peptide  (cytoplasm)

15555. r_PAS_chr2-1_0520_peptide_translation
   1858 H2O + 929 ATP + 929 GTP + 11 L-Tyrosyl-tRNA(Tyr) + 27 L-Alanyl-tRNA(Ala) + 30 L-Arginyl-tRNA(Arg) + 26 L-Asparaginyl-tRNA(Asn) + L-Cysteinyl-tRNA(Cys) + 28 L-Glutaminyl-tRNA(Gln) + 11 Glycyl-tRNA(Gly) + 5 L-Histidyl-tRNA(His) + 26 L-Isoleucyl-tRNA(Ile) + 34 L-Leucyl-tRNA(Leu) + 66 L-Lysine-tRNA (Lys) + 6 L-Methionyl-tRNA (Met) + 12 L-Phenylalanyl-tRNA(Phe) + 17 L-Prolyl-tRNA(Pro) + 37 L-Seryl-tRNA(Ser) + 21 L-Threonyl-tRNA(Thr) + 4 L-Tryptophanyl-tRNA(Trp) + 20 L-Valyl-tRNA(Val) + 42 L-Aspartyl-tRNA(Asp) + 40 L-Glutamyl-tRNA(Glu) → 1858 H+ + 1858 Phosphate + 929 ADP + 929 GDP + 11 tRNA(Tyr) + 27 tRNA(Ala) + 30 tRNA(Arg) + 26 tRNA(Asn) + tRNA(Cys) + 28 tRNA(Gln) + 11 tRNA(Gly) + 5 tRNA(His) + 26 tRNA(Ile) + 34 tRNA(Leu) + 66 tRNA(Lys) + 6 tRNA(Met) + 12 tRNA(Phe) + 17 tRNA(Pro) + 37 tRNA(Ser) + 21 tRNA(Thr) + 4 tRNA(Trp) + 20 tRNA(Val) + 42 tRNA(Asp) + 40 tRNA (Glu) + PAS_chr2-1_0520_peptide  (cytoplasm)